Propanoate metabolism in Levilactobacillus brevis
Subsystem of Lactobacillus brevis strain SRCM101106 (Tjmoutinho/Lactobacillus), a genome-scale metabolic model of Levilactobacillus brevis. It holds 7 reactions and 11 genes.
The model file names no subsystems; reactions are grouped by the subsystem or pathway that their identifiers have in BiGG, VMH, KEGG or MetaCyc, so a group may be only a fragment of its pathway.

- 1,2-Propanediol => H2O + Propanal in the cytosol. Propane-1,2-diol hydro-lyase (EC 4.2.1.28), encoded by 1580_._127_._peg_._1635 or 1580_._127_._peg_._1633 or 1580_._127_._peg_._1634.
- NADH + H+ + Propanal <=> NAD + Optal in the cytosol. Propane-1,3-diol:NAD+ 1-oxidoreductase (EC 1.1.1.1, 1.1.1.202), encoded by 1580_._127_._peg_._127.
- ATP + Propionate <=> ADP + Propionyl phosphate in the cytosol. ATP:propanoate phosphotransferase (EC 2.7.2.1, 2.7.2.15), encoded by (1580_._127_._peg_._2319 or 1580_._127_._peg_._884) or 1580_._127_._peg_._1621.
- Phosphate + Propionyl-CoA <=> CoA + Propionyl phosphate in the cytosol. propanoyl-CoA:phosphate propanoyltransferase (EC 2.3.1.-, 2.3.1.222, 2.3.1.8), encoded by 1580_._127_._peg_._598.
- H2O + D-methylmalonyl-CoA <=> CoA + H+ + Methylmalonate in the cytosol. (S)-Methylmalonyl-CoA hydrolase (EC 3.1.2.17), encoded by 1580_._127_._peg_._14.
- NAD + 2-Hydroxybutyrate <=> NADH + H+ + 2-Oxobutyrate in the cytosol. 2-Hydroxybutyrate:NAD+ oxidoreductase (EC 1.1.1.27), encoded by 1580_._127_._peg_._1440 or 1580_._127_._peg_._447.
- CoA + 2-Oxobutyrate => Formate + Propionyl-CoA in the cytosol. propanoyl-CoA:formate C-propanoyltransferase (EC 2.3.1.-, 2.3.1.54), no gene assigned.